Strepto (27410/group-assignment-2021-Group-69420-lycopene-production-in-S.cerevisiae): Glycolysis / Gluconeogenesis
Organism: an organism or community that the file does not name
23 reactions and 43 genes.
The model file names no subsystems; reactions are grouped by the subsystem or pathway that their identifiers have in BiGG, VMH, KEGG or MetaCyc, so a group may be only a fragment of its pathway.

reaction | equation | compartment | EC | gene rule | PMID
ALCD2y: Alcohol dehydrogenase (ethanol, NADP) | Ethanol + NADP+ <-> Acetaldehyde + H+ + NADPH | cytosol | 1.1.1.1, 1.1.1.184, 1.1.1.2 | WP_003974028.1 or WP_011031121.1 | -
ENO: Enolase | D-Glycerate 2-phosphate <-> H2O + Phosphoenolpyruvate | cytosol | 4.2.1.11 | WP_003975715.1 or WP_011031794.1 | -
PYK: Pyruvate kinase | ADP + H+ + Phosphoenolpyruvate -> ATP + Pyruvate | cytosol | 2.7.1.40 | WP_011028096.1 or WP_011028323.1 | -
LDH_L: L-lactate dehydrogenase | L-Lactate + NAD+ <-> H+ + NADH + Pyruvate | cytosol | 1.1.1.27 | WP_003978098.1 | -
PDH: Pyruvate dehydrogenase | CoA + NAD+ + Pyruvate -> Acetyl-CoA + CO2 + NADH | cytosol | 2.3.1.12 | WP_011027683.1 or WP_030873385.1 or WP_161270093.1 or WP_161270121.1 or (WP_003976432.1 and WP_011028184.1) or (WP_011027683.1 and WP_161270093.1) or (WP_161270093.1 and WP_161270121.1) | -
PPS: Phosphoenolpyruvate synthase | ATP + H2O + Pyruvate -> AMP + 2 H+ + Phosphoenolpyruvate + Phosphate | cytosol | 2.7.9.2 | WP_011030518.1 | -
G6PI3: Glucose 6 phosphate isomerase | Beta D glucose 6 phosphate <-> D-Fructose 6-phosphate | cytosol | 5.3.1.9 | - | -
PFK: Phosphofructokinase | ATP + D-Fructose 6-phosphate -> ADP + D-Fructose 1,6-bisphosphate + H+ | cytosol | 2.7.1.11 | WP_003977617.1 | -
FBA: Fructose-bisphosphate aldolase | D-Fructose 1,6-bisphosphate <-> Dihydroxyacetone phosphate + Glyceraldehyde 3-phosphate | cytosol | 4.1.2.13 | WP_011029142.1 or WP_011030498.1 | -
TPI: Triose-phosphate isomerase | Dihydroxyacetone phosphate <-> Glyceraldehyde 3-phosphate | cytosol | 5.3.1.1 | WP_003976873.1 or WP_011028057.1 | -
GAPD: Glyceraldehyde-3-phosphate dehydrogenase | Glyceraldehyde 3-phosphate + NAD+ + Phosphate <-> 3-Phospho-D-glyceroyl phosphate + H+ + NADH | cytosol | 1.2.1.59 | WP_003971634.1 or WP_003972104.1 or WP_003976871.1 | -
PGK: Phosphoglycerate kinase | 3-Phospho-D-glycerate + ATP <-> 3-Phospho-D-glyceroyl phosphate + ADP | cytosol | 2.7.2.3 | WP_011028057.1 | -
FBP: Fructose-bisphosphatase | D-Fructose 1,6-bisphosphate + H2O -> D-Fructose 6-phosphate + Phosphate | cytosol | 3.1.3.11 | WP_003973764.1 or WP_003973930.1 | -
PGI: Glucose-6-phosphate isomerase | D-Glucose 6-phosphate <-> D-Fructose 6-phosphate | cytosol | 5.3.1.9 | WP_011028056.1 | -
GCCc: Glycine-cleavage complex | NAD+ + Dihydrolipolprotein -> H+ + NADH + Lipoylprotein | cytosol | 1.8.1.4 | WP_030873385.1 or WP_161270093.1 or (WP_011027415.1 and WP_030872192.1) | -
HEX1: Hexokinase (D-glucose:ATP) | ATP + D-Glucose -> ADP + D-Glucose 6-phosphate + H+ | cytosol | 2.7.1.2 | WP_003972914.1 or WP_003976689.1 or WP_011027561.1 or WP_011030775.1 | -
PEPCK_re: PEPCK re | GTP + Oxaloacetate -> CO2 + GDP + Phosphoenolpyruvate | cytosol | 4.1.1.32 | WP_003973998.1 | -
PGM: Phosphoglycerate mutase | D-Glycerate 2-phosphate <-> 3-Phospho-D-glycerate | cytosol | 5.4.2.12 | WP_003974762.1 or WP_003976227.1 or WP_003977159.1 or WP_003977934.1 or WP_011031205.1 | -
GLBRAN2: 1,4-alpha-glucan branching enzyme (glycogen -> bglycogen) | Glycogen -> Branching glycogen | cytosol | 2.4.1.18 | WP_011031592.1 or WP_162467738.1 | -
GLDBRAN2: Glycogen debranching enzyme (bglycogen -> glycogen) | Branching glycogen -> Glycogen | cytosol | 2.4.1.18 | WP_003971803.1 | -
GLCP: Glycogen phosphorylase | Glycogen + Phosphate -> D-Glucose 1-phosphate | cytosol | - | WP_011031592.1 or WP_161270210.1 | -
GLGC: Glucose-1-phosphate adenylyltransferase | ATP + D-Glucose 1-phosphate + H+ -> ADPglucose + Diphosphate | cytosol | 2.7.7.27 | WP_011027472.1 or WP_011031156.1 | -
GLCS1: Glycogen synthase (ADPGlc) | ADPglucose -> ADP + Glycogen + H+ | cytosol | 2.4.1.21 | - | -

Genes: WP_003974028.1, WP_011031121.1, WP_003975715.1, WP_011031794.1, WP_011029142.1, WP_011030498.1, WP_003973764.1, WP_003973930.1, WP_003971634.1, WP_003972104.1, WP_003976871.1, WP_030873385.1, WP_161270093.1, WP_011027415.1, WP_030872192.1, WP_011031592.1, WP_162467738.1, WP_161270210.1, WP_003971803.1, WP_011027472.1, WP_011031156.1, WP_003972914.1, WP_003976689.1, WP_011027561.1, WP_011030775.1, WP_003978098.1, WP_011027683.1, WP_161270121.1, WP_003976432.1, WP_011028184.1, WP_003973998.1, WP_003977617.1, WP_011028056.1, WP_011028057.1, WP_003974762.1, WP_003976227.1, WP_003977159.1, WP_003977934.1, WP_011031205.1, WP_011030518.1, WP_011028096.1, WP_011028323.1, WP_003976873.1